Roseibium_suaedae (AuReMe/HoloInteract): folate polyglutamylation
Organism: Roseibium suaedae
4 reactions and 4 genes.

1. bifunctional folylpolyglutamate synthase/dihydrofolate synthase (FOLYLPOLYGLUTAMATESYNTH-RXN)
   a tetrahydrofolate + L-glutamate + ATP → a tetrahydrofolate + ADP + phosphate  (cytosol)
   Genes: BUA94_RS16875

2. serine hydroxymethyltransferase (GLYOHMETRANS-RXN)
   L-serine + a tetrahydrofolate ⇌ glycine + a 5,10-methylenetetrahydrofolate + H2O  (cytosol)
   Genes: (BUA94_RS19305) or (BUA94_RS06420) or (BUA94_RS06415)

3. bifunctional folylpolyglutamate synthase/dihydrofolate synthase (RXN0-2921)
   a 5,10-methylenetetrahydrofolate + L-glutamate + ATP → a 5,10-methylenetetrahydrofolate + ADP + phosphate  (cytosol)
   Genes: BUA94_RS16875

4. bifunctional folylpolyglutamate synthase/dihydrofolate synthase (FORMYLTHFGLUSYNTH-RXN)
   an N10-formyltetrahydrofolate + L-glutamate + ATP → an N10-formyltetrahydrofolate + ADP + phosphate  (cytosol)
   Genes: BUA94_RS16875